SRR9220127.asm1 (Gibbons-Lab/2021_microbiome_course_data): Channel-type facilitator
Organism: an organism or community that the file does not name
3 reactions and 12 genes.
The model file names no subsystems; reactions are grouped by the subsystem or pathway that their identifiers have in BiGG, VMH, KEGG or MetaCyc, so a group may be only a fragment of its pathway.

reaction | equation | compartment | EC | gene rule | PMID
Kt3r: Potassium transport out via proton antiport | H+ [extracellular space] + Potassium [cytosol] => H+ [cytosol] + Potassium [extracellular space] | several | - | k141_338_4 | -
NARK: Nitrite transport, extracellular | Nitrite [cytosol] <=> Nitrite [extracellular space] | several | - | k141_240_71 or k141_264_117 or k141_479_29 or k141_701_47 or k141_87_5 | -
r2465_1: Cation Diffusion Facilitator (Cdf) Tcdb:2.A.4.2.3 | Zinc [extracellular space] => Zinc [cytosol] | several | - | k141_514_66 or k141_689_12 or k141_706_3 or k141_729_74 or k141_825_2 or k141_834_5 | -

Genes: k141_338_4, k141_240_71, k141_264_117, k141_479_29, k141_701_47, k141_87_5, k141_514_66, k141_689_12, k141_706_3, k141_729_74, k141_825_2, k141_834_5